One subsystem of AGORA2 Pseudomonas aeruginosa 39016, a genome-scale metabolic model of Pseudomonas aeruginosa 39016, version 2.01: 24 reactions and 33 genes.
Reactions are grouped by the subsystem they have in other AGORA2 strains.

1. S-Adenosyl-L-methionine:zymosterol C-methyltransferase
   S-Adenosyl-L-methionine + zymosterol <=> S-Adenosyl-L-homocysteine + Fecosterol + H+  (cytoplasm)
   Genes: PA39016_RS01740 or WP_003084412.1

2. S-Adenosyl-L-methionine: Cycloartenol Methyltransferase
   S-Adenosyl-L-methionine + Cycloartenol <=> 24-Methylenecycloartanol + S-Adenosyl-L-homocysteine + H+  (cytoplasm)
   Genes: PA39016_RS01740 or WP_003084412.1

3. S-Adenosyl-L-methionine:cytochrome-c-L-lysine N6-methyltransferase
   Protein N6,N6-dimethyl-L-lysine + S-Adenosyl-L-methionine <=> Protein N6,N6,N6-trimethyl-L-lysine + S-Adenosyl-L-homocysteine  (cytoplasm)
   Genes: PA39016_RS18475

4. S-Adenosyl-L-methionine:calmodulin-L-lysine N6-methyltransferase
   S-Adenosyl-L-methionine + Calmodulin L-lysine <=> S-Adenosyl-L-homocysteine + Calmodulin N6-methyl-L-lysine + H+  (cytoplasm)
   Genes: PA39016_RS18475

5. S-adenosyl-L-methionine:16-methoxy-2,3-dihydro-3-hydroxytabersonine N-methyltransferase
   16-Methoxy-2,3-dihydro-3-hydroxytabersonine + S-Adenosyl-L-methionine <=> S-Adenosyl-L-homocysteine + Deacetoxyvindoline + H+  (cytoplasm)
   Genes: WP_003087450.1 or WP_003095147.1 or PA39016_RS08650 or PA39016_RS27400

6. S-Adenosyl-L-methionine:5,7,4-trihydroxyflavone 4-O-methyltransferase
   S-Adenosyl-L-methionine + Apigenin <=> Acacetin + S-Adenosyl-L-homocysteine + H+  (cytoplasm)
   Genes: PA39016_RS31795 or WP_003097104.1 or WP_006226050.1 or PA39016_RS14875

7. Deoxylimonate A-ring-lactonohydrolase
   Deoxylimonate + H2O <=> Deoxylimononic acid D-ring-lactone + H+  (cytoplasm)
   Genes: PA39016_RS01560 or PA39016_RS19300 or WP_042114561.1

8. hydroxycinnamoyl-CoA:anthocyanidin 3,5-diglucoside 5-O-glucoside-6-O-hydroxycinnamoyltransferase
   Caffeoyl-CoA + Pelargonidin 3,5-di-beta-D-glucoside <=> CoA + H+ + Pelargonidin 3-glucoside 5-caffeoylglucoside  (cytoplasm)
   Genes: PA39016_RS31845

9. hydroxycinnamoyl-CoA:anthocyanidin 3,5-diglucoside 5-O-glucoside-6-O-hydroxycinnamoyltransferase
   Caffeoyl-CoA + Delphinidin 3,5-diglucoside <=> CoA + Delphinidin 3-glucoside 5-caffoyl-glucoside + H+  (cytoplasm)
   Genes: PA39016_RS31845

10. hydroxycinnamoyl-CoA:anthocyanidin 3,5-diglucoside 5-O-glucoside-6-O-hydroxycinnamoyltransferase
   4-coumaroyl-CoA(4-) + Pelargonidin 3,5-di-beta-D-glucoside <=> Pelargonidin 3-O-beta-D-glucoside 5-O-(6-coumaroyl-beta-D-glucoside) + CoA  (cytoplasm)
   Genes: PA39016_RS31845

11. hydroxycinnamoyl-CoA:anthocyanidin 3,5-diglucoside 5-O-glucoside-6-O-hydroxycinnamoyltransferase
   4-coumaroyl-CoA(4-) + Delphinidin 3,5-diglucoside <=> Delphinidin 3-O-beta-D-glucoside 5-O-(6-coumaroyl-beta-D-glucoside) + CoA  (cytoplasm)
   Genes: PA39016_RS31845

12. hydroxycinnamoyl-CoA:anthocyanidin 3,5-diglucoside 5-O-glucoside-6-O-hydroxycinnamoyltransferase
   Caffeoyl-CoA + Cyanin <=> Cyanidin 3-glucoside 5-caffeoylglucoside + CoA + H+  (cytoplasm)
   Genes: PA39016_RS31845

13. hydroxycinnamoyl-CoA:anthocyanidin 3,5-diglucoside 5-O-glucoside-6-O-hydroxycinnamoyltransferase
   4-coumaroyl-CoA(4-) + Cyanin <=> Cyanidin 3-O-beta-D-glucoside 5-O-(6-coumaroyl-beta-D-glucoside) + CoA  (cytoplasm)
   Genes: PA39016_RS31845

14. Kievitone-hydrate hydro-lyase
   Kievitone hydrate <=> H2O + Kievitone  (cytoplasm)
   Genes: PA39016_RS08455 or PA39016_RS09640

15. Malonyl-CoA:cinnamoyl-CoA malonyltransferase (cyclizing)
   Cinnamoyl-CoA + 2 H+ + 3 Malonyl-CoA <=> 4 CO2 + 4 CoA + Pinosylvin  (cytoplasm)
   Genes: PA39016_RS26905

16. Malonyl-CoA:anthranilate N-malonyltransferase
   anthranilate + Malonyl-CoA <=> CoA + N-Malonylanthranilate  (cytoplasm)
   Genes: PA39016_RS21320 or WP_003092431.1

17. 4-Methylcatechol:oxygen 1,2-oxidoreductase(decyclizing)
   4-Methylcatechol + O2 <=> 3-Methyl-cis,cis-muconate + 2 H+  (cytoplasm)
   Genes: PA39016_RS13975 or WP_003089863.1

18. (R)-mandelate:NAD+ 2-oxidoreductase
   NAD+ + (R)-Mandelate <=> Benzoylformate + H+ + NADH  (cytoplasm)
   Genes: WP_003091393.1 or WP_003111187.1 or PA39016_RS19340 or PA39016_RS18245

19. Feruloyl-CoA:quinate O-(hydroxycinnamoyl)transferase
   Feruloyl-CoA + Quinate <=> CoA + H+ + O-Feruloylquinate  (cytoplasm)
   Genes: PA39016_RS04890

20. quercetin:oxygen 2,3-oxidoreductase (decyclizing)
   O2 + Quercetin <=> 2-Protocatechoylphloroglucinolcarboxylate + carbon monoxide  (cytoplasm)
   Genes: WP_003086636.1

21. (R)-(+)-Citronellal:NAD+ Oxidoreductase
   H2O + NAD+ + (R)-(+)-Citronellal <=> Citronellate + 2 H+ + NADH  (cytoplasm)
   Genes: PA39016_RS18245 or PA39016_RS19340 or WP_003111187.1 or WP_003091393.1

22. (S)-(-)-Citronellal:NAD+ Oxidoreductase
   H2O + NAD+ + (S)-3,7-Dimethyloct-6-enal <=> Citronellate + 2 H+ + NADH  (cytoplasm)
   Genes: WP_003091393.1 or PA39016_RS18245 or PA39016_RS19340 or WP_003111187.1

23. thiomorpholine-3-carboxylate:NADP+ 5,6-oxidoreductase
   NADP+ + Thiomorpholine 3-carboxylate <=> 3,4-Dehydrothiomorpholine-3-carboxylate + H+ + NADPH  (cytoplasm)
   Genes: WP_003082483.1 or WP_003089470.1 or PA39016_RS13180 or PA39016_RS20050 or WP_003091518.1

24. thiomorpholine-3-carboxylate:NAD+ 5,6-oxidoreductase
   NAD+ + Thiomorpholine 3-carboxylate <=> 3,4-Dehydrothiomorpholine-3-carboxylate + H+ + NADH  (cytoplasm)
   Genes: WP_003082483.1 or WP_003089470.1 or PA39016_RS20050 or PA39016_RS13180 or WP_003091518.1

Subsystem: Flavonoid, isoflavonoid, and polyphenol metabolism